Cardiolipin Biosynthesis CL(12:0/22:0/i-22:0/24:0) (SMP0191618)

Organism: Homo sapiens
Category: Metabolite Pathway / Metabolic

Description
Cardiolipin (CL) is an important component of the inner mitochondrial membrane where it constitutes about 20% of the total lipid composition. It is essential for the optimal function of numerous enzymes that are involved in mitochondrial energy metabolism (Wikipedia). Cardiolipin biosynthesis occurs mainly in the mitochondria, but there also exists an alternative synthesis route for CDP-diacylglycerol that takes place in the endoplasmic reticulum. This second route may supplement this pathway. All membrane-localized enzymes are coloured dark green in the image. First, dihydroxyacetone phosphate (or glycerone phosphate) from glycolysis is used by the cytosolic enzyme glycerol-3-phosphate dehydrogenase [NAD(+)] to synthesize sn-glycerol 3-phosphate. Second, the mitochondrial outer membrane enzyme glycerol-3-phosphate acyltransferase esterifies an acyl-group to the sn-1 position of sn-glycerol 3-phosphate to form 1-acyl-sn-glycerol 3-phosphate (lysophosphatidic acid or LPA). Third, the enzyme 1-acyl-sn-glycerol-3-phosphate acyltransferase converts LPA into phosphatidic acid (PA or 1,2-diacyl-sn-glycerol 3-phosphate) by esterifying an acyl-group to the sn-2 position of the glycerol backbone. PA is then transferred to the inner mitochondrial membrane to continue cardiolipin synthesis. Fourth, magnesium-dependent phosphatidate cytidylyltransferase catalyzes the conversion of PA into CDP-diacylglycerol. Fifth, CDP-diacylglycerol--glycerol-3-phosphate 3-phosphatidyltransferase synthesizes phosphatidylglycerophosphate (PGP). Sixth, phosphatidylglycerophosphatase and protein-tyrosine phosphatase dephosphorylates PGP to form phosphatidylglycerol (PG). Last, cardiolipin synthase catalyzes the synthesis of cardiolipin by transferring a phosphatidyl group from a second CDP-diacylglycerol to PG. It requires a divalent metal cation cofactor.

References
PMID 16678169, PMID 21173190, PMID 22409430, PMID 16460752, PMID 24549054, PMID 7772607, PMID 14702039, PMID 17974005